Lipopolysaccharide Biosynthesis / Recycling in Alistipes obesi
Subsystem of EMBL GEMs Alistipes obesi, a genome-scale metabolic model of Alistipes obesi. It holds 18 reactions and 14 genes.
The model file names no subsystems; reactions are grouped by the subsystem or pathway that their identifiers have in BiGG, VMH, KEGG or MetaCyc, so a group may be only a fragment of its pathway.

- ATP [cytosol] + H2O [cytosol] + KDO(2)-lipid IV(A) [periplasm] => ADP [cytosol] + H+ [cytosol] + Phosphate [cytosol] + KDO(2)-lipid IV(A) [extracellular space]. KDO(2)-lipid IV A transport via ABC system (periplasm to extracellular), no gene assigned.
- D-Arabinose 5-phosphate + H2O + Phosphoenolpyruvate => 3-Deoxy-D-manno-octulosonate 8-phosphate + Phosphate in the cytosol. 3-deoxy -D-manno-octulosonic -acid 8-phosphate synthase (EC 2.5.1.55), encoded by kdsA [WP_019130978_1].
- H2O + 3-Deoxy-D-manno-octulosonate 8-phosphate => 3-Deoxy-D-manno-2-octulosonate + Phosphate in the cytosol. 3-deoxy-manno-octulosonate-8-phosphatase (EC 3.1.3.45), encoded by FMF02_RS06620 [WP_019130569_1].
- CTP + 3-Deoxy-D-manno-2-octulosonate => CMP-3-deoxy-D-manno-octulosonate + Diphosphate in the cytosol. 3-deoxy-manno-octulosonate cytidylyltransferase (EC 2.7.7.38), encoded by WP_026075007.1.
- CMP-3-deoxy-D-manno-octulosonate + 2,3,2'3'-Tetrakis(beta-hydroxymyristoyl)-D-glucosaminyl-1,6-beta-D-glucosamine 1,4'-bisphosphate => CMP + H+ + KDO-lipid IV(A) in the cytosol. 3-deoxy-D-manno-octulosonic acid transferase (EC 2.4.99.12), encoded by WP_026075027.1.
- CMP-3-deoxy-D-manno-octulosonate + KDO-lipid IV(A) => CMP + H+ + KDO(2)-lipid IV(A) in the cytosol. 3-deoxy-D-manno-octulosonic acid transferase (EC 2.4.99.13), encoded by WP_026075027.1.
- Dodecanoyl-ACP (n-C12:0ACP) + KDO(2)-lipid IV(A) => Acyl carrier protein + KDO(2)-lipid IV(A) with laurate in the cytosol. Endotoxin Synthesis (lauroyl transferase) (EC 2.3.1.241), no gene assigned.
- (R)-3-Hydroxytetradecanoyl-[acyl-carrier protein] + UDP-N-acetyl-D-glucosamine <=> Acyl carrier protein + UDP-3-O-(3-hydroxytetradecanoyl)-N-acetylglucosamine in the cytosol. UDP-N-acetylglucosamine acyltransferase (EC 2.3.1.129), encoded by lpxA [WP_019130099_1] or (lpxA [WP_019130099_1] and FMF02_RS01405 [WP_019131131_1]).
- H2O + UDP-3-O-(3-hydroxytetradecanoyl)-N-acetylglucosamine => Acetate + UDP-3-O-(3-hydroxytetradecanoyl)-D-glucosamine in the cytosol. UDP-3-O-acetylglucosamine deacetylase (EC 3.5.1.108), encoded by FMF02_RS08960 [WP_019130100_1].
- (R)-3-Hydroxytetradecanoyl-[acyl-carrier protein] + UDP-3-O-(3-hydroxytetradecanoyl)-D-glucosamine => Acyl carrier protein + H+ + UDP-2,3-bis(3-hydroxytetradecanoyl)glucosamine in the cytosol. UDP-3-O-(3-hydroxymyristoyl)glucosamine acyltransferase (EC 2.3.1.191), encoded by WP_034779569.1.
- 2,3-Bis(3-hydroxytetradecanoyl)-beta-D-glucosaminyl 1-phosphate + UDP-2,3-bis(3-hydroxytetradecanoyl)glucosamine => H+ + Lipid A Disaccharide + UDP in the cytosol. Lipid A disaccaride synthase (EC 2.4.1.182), encoded by WP_019130525.1.
- ATP + Lipid A Disaccharide => ADP + H+ + 2,3,2'3'-Tetrakis(beta-hydroxymyristoyl)-D-glucosaminyl-1,6-beta-D-glucosamine 1,4'-bisphosphate in the cytosol. Tetraacyldisaccharide 4'kinase (EC 2.7.1.130), encoded by WP_019129298.1.
- H2O + UDP-2,3-bis(3-hydroxytetradecanoyl)glucosamine => 2 H+ + 2,3-Bis(3-hydroxytetradecanoyl)-beta-D-glucosaminyl 1-phosphate + UMP in the cytosol. UDP-sugar hydrolase (EC 3.6.1.54), encoded by WP_019130369.1.
- KDO(2)-lipid IV(A) with laurate + Myristoyl-ACP (n-C14:0ACP) => Acyl carrier protein + KDO(2)-lipid (A) in the cytosol. Endotoxin Synthesis (myristoyl transferase) (EC 2.3.1.243), no gene assigned.
- ATP [cytosol] + H2O [cytosol] + KDO(2)-lipid (A) [cytosol] => ADP [cytosol] + H+ [cytosol] + Phosphate [cytosol] + KDO(2)-lipid (A) [periplasm]. Lipid A transport via ABC system (periplasm), encoded by FMF02_RS08870 [WP_019130121_1].
- KDO(2)-lipid (A) + Phosphatidylethanolamine (dihexadec-9enoyl, n-C16:1) => 1,2-Diacyl-sn-glycerol (dihexadec-9-enoyl, n-C16:1) + Phosphoethanolamine KDO(2)-lipid (A) in the periplasm. Phosphoethanolamine transferase (c-C16:1), encoded by WP_019129537.1 or WP_051014323.1.
- ATP [cytosol] + H2O [cytosol] + Phosphoethanolamine KDO(2)-lipid (A) [periplasm] => ADP [cytosol] + H+ [cytosol] + Phosphate [cytosol] + Phosphoethanolamine KDO(2)-lipid (A) [extracellular space]. Phosphoethanolamine lipid A transport via ABC system (periplasm to extracellular), no gene assigned.
- KDO(2)-lipid (A) + Phosphatidylethanolamine (dioctadec-11-enoyl, n-C18:1) => 1,2-Diacyl-sn-glycerol (dioctadec-11-enoyl, n-C18:1) + Phosphoethanolamine KDO(2)-lipid (A) in the periplasm. Phosphoethanolamine transferase (c-C16:1), encoded by WP_019129537.1 or WP_051014323.1.

Genes: WP_026075007.1, FMF02_RS06620, kdsA, FMF02_RS08870, WP_019130525.1, WP_026075027.1, WP_019129537.1, WP_051014323.1, WP_019129298.1, WP_034779569.1, lpxA, FMF02_RS01405, FMF02_RS08960, WP_019130369.1